Cardiolipin Biosynthesis CL(18:1(9Z)/22:5(7Z,10Z,13Z,16Z,19Z)/16:1(9Z)/22:6(4Z,7Z,10Z,13Z,16Z,19Z)) (SMP0216115, PW217808)

Organism: Homo sapiens
Category: Metabolite Pathway / Metabolic

Reactions among these elements
1. Dihydroxyacetone phosphate + NADH => Glycerol 3-phosphate + NAD; catalyst: Glycerol-3-phosphate dehydrogenase [NAD(+)], cytoplasmic (GPD1)
2. Oleoyl-CoA + Glycerol 3-phosphate => Coenzyme A + LysoPA(18:1(9Z)/0:0); catalyst: Glycerol-3-phosphate acyltransferase (GPAM), glycerol-3-phosphate acyltransferase
3. LysoPA(18:1(9Z)/0:0) + Clupanodonoyl-CoA => PA(18:1(9Z)/22:5(7Z,10Z,13Z,16Z,19Z)) + Coenzyme A; catalyst: 1-Acyl-sn-glycerol-3-phosphate acyltransferase epsilon (AGPAT5)
4. Cytidine triphosphate + PA(18:1(9Z)/22:5(7Z,10Z,13Z,16Z,19Z)) => Pyrophosphate + CDP-DG(18:1(9Z)/22:5(7Z,10Z,13Z,16Z,19Z)); catalyst: Phosphatidate cytidylyltransferase 2 (CDS2)
5. CDP-DG(18:1(9Z)/22:5(7Z,10Z,13Z,16Z,19Z)) + Glycerol 3-phosphate => PGP(18:1(9Z)/22:5(7Z,10Z,13Z,16Z,19Z)) + Cytidine monophosphate; catalyst: CDP-diacylglycerol--glycerol-3-phosphate 3-phosphatidyltransferase, mitochondrial (PGS1)

Proteins
Glycerol-3-phosphate dehydrogenase [NAD(+)], cytoplasmic (GPD1, P21695); 1-Acyl-sn-glycerol-3-phosphate acyltransferase epsilon (AGPAT5, Q9NUQ2); Phosphatidate cytidylyltransferase 2 (CDS2, O95674); CDP-diacylglycerol--glycerol-3-phosphate 3-phosphatidyltransferase, mitochondrial (PGS1, Q32NB8); Phosphatidylglycerophosphatase and protein-tyrosine phosphatase 1 (PTPMT1, Q8WUK0); Cardiolipin synthase (CRLS1, Q9UJA2); Glycerol-3-phosphate acyltransferase

Genes in the diagram
GPAM

Metabolites
CDP-DG(16:1(9Z)/22:6(4Z,7Z,10Z,13Z,16Z,19Z)); CDP-DG(18:1(9Z)/22:5(7Z,10Z,13Z,16Z,19Z)); Clupanodonoyl-CoA; Coenzyme A; Cytidine monophosphate; Cytidine triphosphate; Dihydroxyacetone phosphate; Glycerol 3-phosphate; Hydrogen Ion; LysoPA(18:1(9Z)/0:0); NAD; NADH; Oleoyl-CoA; PA(18:1(9Z)/22:5(7Z,10Z,13Z,16Z,19Z)); PG(16:0/16:0); PGP(18:1(9Z)/22:5(7Z,10Z,13Z,16Z,19Z)); Phosphate; Pyrophosphate; Water

Description
Cardiolipin (CL) is an important component of the inner mitochondrial membrane where it constitutes about 20% of the total lipid composition. It is essential for the optimal function of numerous enzymes that are involved in mitochondrial energy metabolism (Wikipedia). Cardiolipin biosynthesis occurs mainly in the mitochondria, but there also exists an alternative synthesis route for CDP-diacylglycerol that takes place in the endoplasmic reticulum. This second route may supplement this pathway. All membrane-localized enzymes are coloured dark green in the image. First, dihydroxyacetone phosphate (or glycerone phosphate) from glycolysis is used by the cytosolic enzyme glycerol-3-phosphate dehydrogenase [NAD(+)] to synthesize sn-glycerol 3-phosphate. Second, the mitochondrial outer membrane enzyme glycerol-3-phosphate acyltransferase esterifies an acyl-group to the sn-1 position of sn-glycerol 3-phosphate to form 1-acyl-sn-glycerol 3-phosphate (lysophosphatidic acid or LPA). Third, the enzyme 1-acyl-sn-glycerol-3-phosphate acyltransferase converts LPA into phosphatidic acid (PA or 1,2-diacyl-sn-glycerol 3-phosphate) by esterifying an acyl-group to the sn-2 position of the glycerol backbone. PA is then transferred to the inner mitochondrial membrane to continue cardiolipin synthesis. Fourth, magnesium-dependent phosphatidate cytidylyltransferase catalyzes the conversion of PA into CDP-diacylglycerol. Fifth, CDP-diacylglycerol--glycerol-3-phosphate 3-phosphatidyltransferase synthesizes phosphatidylglycerophosphate (PGP). Sixth, phosphatidylglycerophosphatase and protein-tyrosine phosphatase dephosphorylates PGP to form phosphatidylglycerol (PG). Last, cardiolipin synthase catalyzes the synthesis of cardiolipin by transferring a phosphatidyl group from a second CDP-diacylglycerol to PG. It requires a divalent metal cation cofactor.

References
PMID 16678169, PMID 21173190, PMID 22409430, PMID 16460752, PMID 24549054, PMID 7772607, PMID 14702039, PMID 17974005